sucrose degradation V (sucrose alpha-glucosidase) in Thalassiosira pseudonana
Subsystem of 16bestgem Thalassiosira pseudonana, a genome-scale metabolic model of Thalassiosira pseudonana. It holds 3 reactions and 16 genes.

- β-D-fructofuranose 1-phosphate <=> glycerone phosphate + D-glyceraldehyde in the cytosol. fructose-bisphosphate aldolase, encoded by (THAPSDRAFT_9617) or (THAPSDRAFT_22768) or (THAPSDRAFT_10142) or (THAPSDRAFT_19099) or (THAPSDRAFT_270288) or (THAPSDRAFT_11761) or (THAPSDRAFT_270396) or (THAPSDRAFT_32736) or (THAPSDRAFT_270396 and THAPSDRAFT_270288 and THAPSDRAFT_21748) or (THAPSDRAFT_21748).
- D-glyceraldehyde 3-phosphate <=> glycerone phosphate in the cytosol. triosephosphate isomerase/glyceraldehyde-3-phosphate dehydrogenase precursor, encoded by (THAPSDRAFT_36462) or (THAPS_30380) or (THAPSDRAFT_28239) or (THAPSDRAFT_40958) or (THAPS_7229) or (THAPS_7229 and THAPSDRAFT_40958) or (THAPSDRAFT_39901).
- D-glyceraldehyde + ATP => H+ + ADP + D-glyceraldehyde 3-phosphate in the cytosol. ATP:D-glyceraldehyde 3-phosphotransferase, encoded by THAPS_35684.

Genes: THAPSDRAFT_9617, THAPSDRAFT_22768, THAPSDRAFT_10142, THAPSDRAFT_19099, THAPSDRAFT_270288, THAPSDRAFT_11761, THAPSDRAFT_270396, THAPSDRAFT_32736, THAPSDRAFT_21748, THAPS_35684, THAPSDRAFT_36462, THAPS_30380, THAPSDRAFT_28239, THAPSDRAFT_40958, THAPS_7229, THAPSDRAFT_39901